Tyrosine metabolism - Rhodococcus sp. SGAir0479
KEGG pathway rhsq00350
Organism: Rhodococcus sp. SGAir0479 (Prokaryotes > Bacteria > Actinomycetota > Rhodococcus)
Genes are placed on KEGG's reference pathway by orthology. The organism may not use every step.
Only part of this genome's gene assignments is listed here.
Class: Metabolism > Amino acid metabolism

Reactions:
4-Fumarylacetoacetate => Acetoacetate + Fumarate. Acetoacetate + Fumarate <=> 4-Fumarylacetoacetate + H2O (R01364, EC 3.7.1.2). Catalysed by fumarylacetoacetase: fahA (E7742_17475).
